Valine, leucine and isoleucine degradation in Neisseria elongata
Subsystem of 495.31 (emmamglass/PATHGENN), a genome-scale metabolic model of Neisseria elongata. It holds 12 reactions and 7 genes.
The model file names no subsystems; reactions are grouped by the subsystem or pathway that their identifiers have in BiGG, VMH, KEGG or MetaCyc, so a group may be only a fragment of its pathway.
Identifiers like nmj:NM96_00780 are KEGG genes, often of other species, which seem to stand in for this genome's matching genes.

reaction | equation | compartment | EC | gene rule | PMID
rxn32720_c: (S)-Methylmalonate semialdehyde:NAD+ oxidoreductase | 3-Oxo-2-methylpropanoate + H2O + NAD ⇌ Methylmalonate + NADH + 2 H+ | cytosol | 1.2.1.3 | nmj:NM96_00780 or nel:NELON_09695 or sld:T261_0279 | -
rxn27956_c: Isovaleryl-Coa Dehydrogenase | FAD + Isovaleryl-CoA ⇌ FADH2 + Dimethylacryloyl-CoA | cytosol | 1.3.8.4, 1.3.99.10, 1.3.99.3 | lit:FPZ52_16190 | -
rxn35541_c: Enoyl-Coa Hydratase, 3-Hydroxyisovaleryl-Coa Forming | H2O + Dimethylacryloyl-CoA ⇌ 3-Hydroxyisovaleryl-CoA | cytosol | 4.2.1.17 | dex:HWD60_13890 | -
rxn02949_c: (S)-3-Hydroxyisobutyryl-CoA hydro-lyase | Methacrylyl-CoA + H2O ⇌ (S)-3-Hydroxyisobutyryl-CoA | cytosol | 4.2.1.17 | dex:HWD60_13890 | -
rxn37861_c: Unsaturated Acyl-Coa Hydratase | 2-methyl-3-hydroxy-butyryl-CoA ⇌ Tiglyl-CoA + H2O | cytosol | 4.2.1.17 | dex:HWD60_13890 | -
rxn38055_c: Valine Transaminase | 2-Oxoglutarate + L-Valine ⇌ L-Glutamate + 3-Methyl-2-oxobutanoate | cytosol | 2.6.1.42, 2.6.1.6 | nla:NLA_3940 | -
rxn38053_c: Isoleucine Transaminase | L-Isoleucine + 2-Oxoglutarate ⇌ L-Glutamate + 3MOP | cytosol | 2.6.1.42 | nla:NLA_3940 | -
rxn38054_c: BRANCHED-CHAINAMINOTRANSFERLEU-RXN | L-Leucine + 2-Oxoglutarate ⇌ L-Glutamate + 4MOP | cytosol | 2.6.1.42, 2.6.1.6, 2.6.1.67 | nla:NLA_3940 | -
rxn35554_c: 3-methyl-2-oxobutanoate dehydrogenase, 4-Methyl-2-oxopentanoate transforming | 4MOP + TPP + H+ ⇌ 3-Methyl-1-hydroxybutyl-TPP + CO2 | cytosol | 1.2.4.4 | sta:STHERM_c19760 | -
rxn35553_c: 3-methyl-2-oxobutanoate dehydrogenase, 3-Methyl-2-oxopentanoate transforming | 3MOP + TPP + H+ ⇌ 2-Methyl-1-hydroxybutyl-TPP + CO2 | cytosol | 1.2.4.4 | sta:STHERM_c19760 | -
rxn35549_c: 3-methyl-2-oxobutanoate dehydrogenase | TPP + H+ + 3-Methyl-2-oxobutanoate ⇌ CO2 + 2-Methyl-1-hydroxypropyl-TPP | cytosol | 1.2.4.4 | sta:STHERM_c19760 | -
rxn35551_c: 3-methyl-2-oxobutanoate dehydrogenase, 2-Methyl-1-hydroxypropyl-ThPP transforming | 2-Methyl-1-hydroxypropyl-TPP + Lipoamide ⇌ TPP + S-(2-Methylpropionyl)-dihydrolipoamide | cytosol | 1.2.4.4 | sta:STHERM_c19760 | -

Genes: nmj:NM96_00780, nel:NELON_09695, sld:T261_0279, lit:FPZ52_16190, dex:HWD60_13890, sta:STHERM_c19760, nla:NLA_3940